One subsystem of ecModel_batch (SysBioChalmers/EnzymeConstrained_humanModels), a genome-scale metabolic model of Homo sapiens: 541 reactions and 61 genes (part 1 of 4).

1. uptake of 2-hydroxy-atorvastatin-acid into hepatocytes
   HCO3- [cytosol] + 2-hydroxy-atorvastatin-acid / ortho-hydroxy-atorvastatin acid [extracellular] -> HCO3- [extracellular] + 2-hydroxy-atorvastatin-acid / ortho-hydroxy-atorvastatin acid [cytosol]
   Genes: SLCO1B1 or SLCO2B1

2. uptake of 2-hydroxy-atorvastatin-acid into hepatocytes (reversible)
   HCO3- [extracellular] + 2-hydroxy-atorvastatin-acid / ortho-hydroxy-atorvastatin acid [cytosol] -> HCO3- [cytosol] + 2-hydroxy-atorvastatin-acid / ortho-hydroxy-atorvastatin acid [extracellular]
   Genes: SLCO1B1 or SLCO2B1

3. uptake of 2-hydroxy-atorvastatin-lactone into hepatocytes
   HCO3- [cytosol] + 2-hydroxy-atorvastatin-lactone / ortho-hydroxy-atorvastatin lactone [extracellular] -> HCO3- [extracellular] + 2-hydroxy-atorvastatin-lactone / ortho-hydroxy-atorvastatin lactone [cytosol]
   Genes: SLCO1B1 or SLCO2B1

4. uptake of 2-hydroxy-atorvastatin-lactone into hepatocytes (reversible)
   HCO3- [extracellular] + 2-hydroxy-atorvastatin-lactone / ortho-hydroxy-atorvastatin lactone [cytosol] -> HCO3- [cytosol] + 2-hydroxy-atorvastatin-lactone / ortho-hydroxy-atorvastatin lactone [extracellular]
   Genes: SLCO1B1 or SLCO2B1

5. uptake of 3-alpha-5-beta-dihydroxy pravastatin by hepatocytes
   HCO3- [cytosol] + 3'-alpha,5'beta-dihydroxy-pravastatin / 3'-alpha5'beta6'beta-trihydroxy pravastatin [extracellular] -> HCO3- [extracellular] + 3'-alpha,5'beta-dihydroxy-pravastatin / 3'-alpha5'beta6'beta-trihydroxy pravastatin [cytosol]
   Genes: SLCO1B1 or SLCO2B1

6. uptake of 3-alpha-5-beta-dihydroxy pravastatin by hepatocytes (reversible)
   HCO3- [extracellular] + 3'-alpha,5'beta-dihydroxy-pravastatin / 3'-alpha5'beta6'beta-trihydroxy pravastatin [cytosol] -> HCO3- [cytosol] + 3'-alpha,5'beta-dihydroxy-pravastatin / 3'-alpha5'beta6'beta-trihydroxy pravastatin [extracellular]
   Genes: SLCO1B1 or SLCO2B1

7. uptake of 3-hydroxy pravastatin by hepatocytes
   HCO3- [cytosol] + 3'-S-hydroxy-pravastatin [extracellular] -> HCO3- [extracellular] + 3'-S-hydroxy-pravastatin [cytosol]
   Genes: SLCO1B1 or SLCO2B1

8. efflux of 3-S-hydroxy-pravastatin into bile
   ATP [cytosol] + H2O [cytosol] + 3'-S-hydroxy-pravastatin [cytosol] -> ADP [cytosol] + H+ [cytosol] + Pi [cytosol] + 3'-S-hydroxy-pravastatin [extracellular]
   Genes: ABCC2 or ABCB11 or ABCG2 or ENSG00000276582

9. 3HPVSCOAhc
   ATP + CoA + 3'-S-hydroxy-pravastatin -> AMP + PPi + 3'-S-hydroxy-pravastatin-CoA  (cytosol)

10. 3HPVSCOAitx
   3'-S-hydroxy-pravastatin-CoA [cytosol] -> 3'-S-hydroxy-pravastatin-CoA [peroxisome]

11. 3HPVSCOAitx (reversible)
   3'-S-hydroxy-pravastatin-CoA [peroxisome] -> 3'-S-hydroxy-pravastatin-CoA [cytosol]

12. 3HPVSCOAitm (reversible)
   3'-S-hydroxy-pravastatin-CoA [cytosol] -> 3'-S-hydroxy-pravastatin-CoA [mitochondria]

13. 3HPVSCOAitm
   3'-S-hydroxy-pravastatin-CoA [mitochondria] -> 3'-S-hydroxy-pravastatin-CoA [cytosol]

14. beta oxidation of 3-S-hydroxy-pravastatin-CoA to tatranor-CoA derivative in hepatocytes, mitochondria (arm)
   2 CoA + 2 FAD + 2 H2O + 2 NAD+ + 3'-S-hydroxy-pravastatin-CoA -> pmet_3HPVSTETCOAhcm  (mitochondria)
   Genes: ACADVL or HADHA or HADHB

15. beta oxidation of 3-S-hydroxy-pravastatin-CoA to tatranor-CoA derivative in hepatocytes, mitochondria (No1)
   6.825e-06 prot_P49748 [extracellular] + pmet_3HPVSTETCOAhcm [mitochondria] -> 2 acetyl-CoA [mitochondria] + 2 FADH2 [mitochondria] + 2 H+ [mitochondria] + 2 NADH [mitochondria] + O2 [mitochondria] + 3'-S-hydroxy-pravastatin-tetranor-CoA [mitochondria]
   Genes: ACADVL

16. beta oxidation of 3-S-hydroxy-pravastatin-CoA to tatranor-CoA derivative in hepatocytes, mitochondria (No2)
   2.3837e-06 prot_P40939 [extracellular] + pmet_3HPVSTETCOAhcm [mitochondria] -> 2 acetyl-CoA [mitochondria] + 2 FADH2 [mitochondria] + 2 H+ [mitochondria] + 2 NADH [mitochondria] + O2 [mitochondria] + 3'-S-hydroxy-pravastatin-tetranor-CoA [mitochondria]
   Genes: HADHA

17. beta oxidation of 3-S-hydroxy-pravastatin-CoA to tatranor-CoA derivative in hepatocytes, mitochondria (No3)
   1.8769e-05 prot_P55084 [extracellular] + pmet_3HPVSTETCOAhcm [mitochondria] -> 2 acetyl-CoA [mitochondria] + 2 FADH2 [mitochondria] + 2 H+ [mitochondria] + 2 NADH [mitochondria] + O2 [mitochondria] + 3'-S-hydroxy-pravastatin-tetranor-CoA [mitochondria]
   Genes: HADHB

18. beta oxidation of 3-S-hydroxy-pravastatin-CoA to tetranor-CoA in hepatocytes, peroxisomes (arm)
   2 CoA + 2 H2O + 2 NAD+ + O2 + 3'-S-hydroxy-pravastatin-CoA -> pmet_3HPVSTETCOAhcx  (peroxisome)
   Genes: ACAA1 or EHHADH or HSD17B4 or ACOX1

19. beta oxidation of 3-S-hydroxy-pravastatin-CoA to tetranor-CoA in hepatocytes, peroxisomes (No1)
   1.8769e-05 prot_P09110 [extracellular] + pmet_3HPVSTETCOAhcx [peroxisome] -> 2 acetyl-CoA [peroxisome] + 2 H+ [peroxisome] + 2 H2O2 [peroxisome] + 2 NADH [peroxisome] + 3'-S-hydroxy-pravastatin-tetranor-CoA [peroxisome]
   Genes: ACAA1

20. beta oxidation of 3-S-hydroxy-pravastatin-CoA to tetranor-CoA in hepatocytes, peroxisomes (No2)
   3.0575e-07 prot_Q08426 [extracellular] + pmet_3HPVSTETCOAhcx [peroxisome] -> 2 acetyl-CoA [peroxisome] + 2 H+ [peroxisome] + 2 H2O2 [peroxisome] + 2 NADH [peroxisome] + 3'-S-hydroxy-pravastatin-tetranor-CoA [peroxisome]
   Genes: EHHADH

21. beta oxidation of 3-S-hydroxy-pravastatin-CoA to tetranor-CoA in hepatocytes, peroxisomes (No3)
   1.4172e-06 prot_P51659 [extracellular] + pmet_3HPVSTETCOAhcx [peroxisome] -> 2 acetyl-CoA [peroxisome] + 2 H+ [peroxisome] + 2 H2O2 [peroxisome] + 2 NADH [peroxisome] + 3'-S-hydroxy-pravastatin-tetranor-CoA [peroxisome]
   Genes: HSD17B4

22. beta oxidation of 3-S-hydroxy-pravastatin-CoA to tetranor-CoA in hepatocytes, peroxisomes (No4)
   12.8601 prot_Q15067 [extracellular] + pmet_3HPVSTETCOAhcx [peroxisome] -> 2 acetyl-CoA [peroxisome] + 2 H+ [peroxisome] + 2 H2O2 [peroxisome] + 2 NADH [peroxisome] + 3'-S-hydroxy-pravastatin-tetranor-CoA [peroxisome]
   Genes: ACOX1

23. uptake of 3-hydroxy pravastatin by hepatocytes (reversible)
   HCO3- [extracellular] + 3'-S-hydroxy-pravastatin [cytosol] -> HCO3- [cytosol] + 3'-S-hydroxy-pravastatin [extracellular]
   Genes: SLCO1B1 or SLCO2B1

24. uptake of 3-alpha-iso-pravastatin by hepatocytes
   HCO3- [cytosol] + 3-alpha-iso-pravastatin [extracellular] -> HCO3- [extracellular] + 3-alpha-iso-pravastatin [cytosol]
   Genes: SLCO1B1 or SLCO2B1

25. efflux of 3-alpha-iso-pravastatin into bile
   ATP [cytosol] + H2O [cytosol] + 3-alpha-iso-pravastatin [cytosol] -> ADP [cytosol] + H+ [cytosol] + Pi [cytosol] + 3-alpha-iso-pravastatin [extracellular]
   Genes: ABCC2 or ABCB11 or ABCG2 or ENSG00000276582

26. uptake of 3-alpha-iso-pravastatin by hepatocytes (reversible)
   HCO3- [extracellular] + 3-alpha-iso-pravastatin [cytosol] -> HCO3- [cytosol] + 3-alpha-iso-pravastatin [extracellular]
   Genes: SLCO1B1 or SLCO2B1

27. uptake of 4-hydroxy-atorvastatin-acid into hepatocytes
   HCO3- [cytosol] + 4-hydroxy-atorvastatin-acid / para-hydroxy-atorvastatin acid [extracellular] -> HCO3- [extracellular] + 4-hydroxy-atorvastatin-acid / para-hydroxy-atorvastatin acid [cytosol]
   Genes: SLCO1B1 or SLCO2B1

28. uptake of 4-hydroxy-atorvastatin-acid into hepatocytes (reversible)
   HCO3- [extracellular] + 4-hydroxy-atorvastatin-acid / para-hydroxy-atorvastatin acid [cytosol] -> HCO3- [cytosol] + 4-hydroxy-atorvastatin-acid / para-hydroxy-atorvastatin acid [extracellular]
   Genes: SLCO1B1 or SLCO2B1

29. uptake of 4-hydroxy-atorvastatin-lactone into hepatocytes
   HCO3- [cytosol] + 4-hydroxy-atorvastatin-lactone / para-hydroxy-atorvastatin lactone [extracellular] -> HCO3- [extracellular] + 4-hydroxy-atorvastatin-lactone / para-hydroxy-atorvastatin lactone [cytosol]
   Genes: SLCO1B1 or SLCO2B1

30. uptake of 4-hydroxy-atorvastatin-lactone into hepatocytes (reversible)
   HCO3- [extracellular] + 4-hydroxy-atorvastatin-lactone / para-hydroxy-atorvastatin lactone [cytosol] -> HCO3- [cytosol] + 4-hydroxy-atorvastatin-lactone / para-hydroxy-atorvastatin lactone [extracellular]
   Genes: SLCO1B1 or SLCO2B1

31. uptake of 6-epi-pravastatin by hepatocytes
   HCO3- [cytosol] + 6-epipravastatin [extracellular] -> HCO3- [extracellular] + 6-epipravastatin [cytosol]
   Genes: SLCO1B1 or SLCO2B1

32. efflux of 6-epipravastatin into bile
   ATP [cytosol] + H2O [cytosol] + 6-epipravastatin [cytosol] -> ADP [cytosol] + H+ [cytosol] + Pi [cytosol] + 6-epipravastatin [extracellular]
   Genes: ABCC2 or ABCB11 or ABCG2 or ENSG00000276582

33. uptake of 6-epi-pravastatin by hepatocytes (reversible)
   HCO3- [extracellular] + 6-epipravastatin [cytosol] -> HCO3- [cytosol] + 6-epipravastatin [extracellular]
   Genes: SLCO1B1 or SLCO2B1

34. uptake of atorvastatin by enterocytes
   HCO3- [cytosol] + atorvastatin-acid [extracellular] -> HCO3- [extracellular] + atorvastatin-acid [cytosol]
   Genes: SLCO2B1

35. ATVACIDitr
   atorvastatin-acid [cytosol] -> atorvastatin-acid [endoplasmic reticulum]

36. ATVACIDitr (reversible)
   atorvastatin-acid [endoplasmic reticulum] -> atorvastatin-acid [cytosol]

37. uptake of atorvastatin by enterocytes by MCT1 (reversible)
   H+ [cytosol] + atorvastatin-acid [cytosol] -> H+ [extracellular] + atorvastatin-acid [extracellular]
   Genes: SLC16A1 or ENSG00000281917

38. uptake of atorvastatin by enterocytes by MCT1
   H+ [extracellular] + atorvastatin-acid [extracellular] -> H+ [cytosol] + atorvastatin-acid [cytosol]
   Genes: SLC16A1 or ENSG00000281917

39. uptake of atorvastatin by enterocytes (reversible)
   HCO3- [extracellular] + atorvastatin-acid [cytosol] -> HCO3- [cytosol] + atorvastatin-acid [extracellular]
   Genes: SLCO2B1

40. uptake of atorvastatin-lactone into hepatocytes
   HCO3- [cytosol] + atorvastatin-lactone [extracellular] -> HCO3- [extracellular] + atorvastatin-lactone [cytosol]
   Genes: SLCO1B1 or SLCO2B1

41. ATVLACitr
   atorvastatin-lactone [cytosol] -> atorvastatin-lactone [endoplasmic reticulum]

42. ATVLACitr (reversible)
   atorvastatin-lactone [endoplasmic reticulum] -> atorvastatin-lactone [cytosol]

43. uptake of atorvastatin-lactone into hepatocytes (reversible)
   HCO3- [extracellular] + atorvastatin-lactone [cytosol] -> HCO3- [cytosol] + atorvastatin-lactone [extracellular]
   Genes: SLCO1B1 or SLCO2B1

44. cerivastatin uptake by hepatocytes
   HCO3- [cytosol] + cerivastatin [extracellular] -> HCO3- [extracellular] + cerivastatin [cytosol]
   Genes: SLCO1B1

45. CRVSitr
   cerivastatin [cytosol] -> cerivastatin [endoplasmic reticulum]

46. CRVSitr (reversible)
   cerivastatin [endoplasmic reticulum] -> cerivastatin [cytosol]

47. cerivastatin uptake by hepatocytes (reversible)
   HCO3- [extracellular] + cerivastatin [cytosol] -> HCO3- [cytosol] + cerivastatin [extracellular]
   Genes: SLCO1B1

48. uptake of fluvastatin by enterocytes
   HCO3- [cytosol] + fluvastatin [extracellular] -> HCO3- [extracellular] + fluvastatin [cytosol]
   Genes: SLCO2B1

49. FVSitx
   fluvastatin [cytosol] -> fluvastatin [peroxisome]

50. FVSitx (reversible)
   fluvastatin [peroxisome] -> fluvastatin [cytosol]

51. FVSCOAhc
   ATP + CoA + fluvastatin -> AMP + PPi + fluvastatin-CoA form  (cytosol)

52. FVSCOAitx
   fluvastatin-CoA form [cytosol] -> fluvastatin-CoA form [peroxisome]

53. FVSCOAitx (reversible)
   fluvastatin-CoA form [peroxisome] -> fluvastatin-CoA form [cytosol]

54. beta oxidation (4 cycles) & CYP oxidation of fluvastatin-CoA to des-isoproylpropionic-acid-fluvastatin-CoA in hepatocytes (arm)
   4 CoA + 4 NAD+ + NADPH + 2 O2 + fluvastatin-CoA form -> pmet_PROFVSCOAhc  (peroxisome)
   Genes: ACAA1 or EHHADH or HSD17B4 or CYP2C9 or ACOX1

55. beta oxidation (4 cycles) & CYP oxidation of fluvastatin-CoA to des-isoproylpropionic-acid-fluvastatin-CoA in hepatocytes (No1)
   1.8769e-05 prot_P09110 [extracellular] + pmet_PROFVSCOAhc [peroxisome] -> 4 acetyl-CoA [peroxisome] + 4 H+ [peroxisome] + 2 H2O [peroxisome] + 2 H2O2 [peroxisome] + 4 NADH [peroxisome] + NADP+ [peroxisome] + des-isoproylpropionic-acid-fluvastatin-CoA [peroxisome]
   Genes: ACAA1

56. beta oxidation (4 cycles) & CYP oxidation of fluvastatin-CoA to des-isoproylpropionic-acid-fluvastatin-CoA in hepatocytes (No2)
   6.1151e-07 prot_Q08426 [extracellular] + pmet_PROFVSCOAhc [peroxisome] -> 4 acetyl-CoA [peroxisome] + 4 H+ [peroxisome] + 2 H2O [peroxisome] + 2 H2O2 [peroxisome] + 4 NADH [peroxisome] + NADP+ [peroxisome] + des-isoproylpropionic-acid-fluvastatin-CoA [peroxisome]
   Genes: EHHADH

57. beta oxidation (4 cycles) & CYP oxidation of fluvastatin-CoA to des-isoproylpropionic-acid-fluvastatin-CoA in hepatocytes (No3)
   1.4172e-06 prot_P51659 [extracellular] + pmet_PROFVSCOAhc [peroxisome] -> 4 acetyl-CoA [peroxisome] + 4 H+ [peroxisome] + 2 H2O [peroxisome] + 2 H2O2 [peroxisome] + 4 NADH [peroxisome] + NADP+ [peroxisome] + des-isoproylpropionic-acid-fluvastatin-CoA [peroxisome]
   Genes: HSD17B4

58. beta oxidation (4 cycles) & CYP oxidation of fluvastatin-CoA to des-isoproylpropionic-acid-fluvastatin-CoA in hepatocytes (No4)
   1.177e-05 prot_P11712 [extracellular] + pmet_PROFVSCOAhc [peroxisome] -> 4 acetyl-CoA [peroxisome] + 4 H+ [peroxisome] + 2 H2O [peroxisome] + 2 H2O2 [peroxisome] + 4 NADH [peroxisome] + NADP+ [peroxisome] + des-isoproylpropionic-acid-fluvastatin-CoA [peroxisome]
   Genes: CYP2C9

59. beta oxidation (4 cycles) & CYP oxidation of fluvastatin-CoA to des-isoproylpropionic-acid-fluvastatin-CoA in hepatocytes (No5)
   12.8601 prot_Q15067 [extracellular] + pmet_PROFVSCOAhc [peroxisome] -> 4 acetyl-CoA [peroxisome] + 4 H+ [peroxisome] + 2 H2O [peroxisome] + 2 H2O2 [peroxisome] + 4 NADH [peroxisome] + NADP+ [peroxisome] + des-isoproylpropionic-acid-fluvastatin-CoA [peroxisome]
   Genes: ACOX1

60. FVSitr
   fluvastatin [cytosol] -> fluvastatin [endoplasmic reticulum]

61. FVSitr (reversible)
   fluvastatin [endoplasmic reticulum] -> fluvastatin [cytosol]

62. uptake of fluvastatin by enterocytes (reversible)
   HCO3- [extracellular] + fluvastatin [cytosol] -> HCO3- [cytosol] + fluvastatin [extracellular]
   Genes: SLCO2B1

63. uptake of pitavastatin by enterocytes
   HCO3- [cytosol] + pitavastatin [extracellular] -> HCO3- [extracellular] + pitavastatin [cytosol]
   Genes: SLCO1A2 or SLCO2B1

64. uptake of pitavastatin by enterocytes (reversible)
   HCO3- [extracellular] + pitavastatin [cytosol] -> HCO3- [cytosol] + pitavastatin [extracellular]
   Genes: SLCO1A2 or SLCO2B1

65. uptake of pravastatin by enterocytes
   HCO3- [cytosol] + pravastatin [extracellular] -> HCO3- [extracellular] + pravastatin [cytosol]
   Genes: SLCO2B1

66. uptake of pravastatin by enterocytes (reversible)
   HCO3- [extracellular] + pravastatin [cytosol] -> HCO3- [cytosol] + pravastatin [extracellular]
   Genes: SLCO2B1

67. uptake of rosuvastatin by enterocytes
   HCO3- [cytosol] + rosuvastatin [extracellular] -> HCO3- [extracellular] + rosuvastatin [cytosol]
   Genes: SLCO1A2 or SLCO2B1

68. uptake of rosuvastatin by enterocytes (reversible)
   HCO3- [extracellular] + rosuvastatin [cytosol] -> HCO3- [cytosol] + rosuvastatin [extracellular]
   Genes: SLCO1A2 or SLCO2B1

69. uptake of simvastatin by hepatocytes
   HCO3- [cytosol] + simvastatin lactone form [extracellular] -> HCO3- [extracellular] + simvastatin lactone form [cytosol]
   Genes: SLCO1B1

70. uptake of simvastatin by hepatocytes (reversible)
   HCO3- [extracellular] + simvastatin lactone form [cytosol] -> HCO3- [cytosol] + simvastatin lactone form [extracellular]
   Genes: SLCO1B1

71. SMVitr
   simvastatin lactone form [cytosol] -> simvastatin lactone form [endoplasmic reticulum]

72. SMVitr (reversible)
   simvastatin lactone form [endoplasmic reticulum] -> simvastatin lactone form [cytosol]

73. efflux of simvastatin by P-gp from the enterocytes into lumen (No1)
   ATP [cytosol] + H2O [cytosol] + simvastatin lactone form [cytosol] + 9.4162e-05 prot_P08183 [extracellular] -> ADP [cytosol] + H+ [cytosol] + Pi [cytosol] + simvastatin lactone form [extracellular]
   Genes: ABCB1

74. conversion of simvastatin pro-drug to active form (No1)
   H2O [cytosol] + simvastatin lactone form [cytosol] + 2.2011e-08 prot_Q15166 [extracellular] -> H+ [cytosol] + simvastatin dihydroxy acid form [cytosol]
   Genes: PON3

75. efflux of simvastatin dihydroxy acid form into bile (No1)
   ATP [cytosol] + H2O [cytosol] + simvastatin dihydroxy acid form [cytosol] + 9.4162e-05 prot_P08183 [extracellular] -> ADP [cytosol] + H+ [cytosol] + Pi [cytosol] + simvastatin dihydroxy acid form [extracellular]
   Genes: ABCB1

76. formation of 3,5-dihydrodoil simvastatin (arm)
   H+ + NADPH + O2 + simvastatin lactone form -> pmet_35DSMVhep  (endoplasmic reticulum)
   Genes: CYP2D6 or CYP3A5 or CYP2C8 or CYP3A4 or ENSG00000272532 or ENSG00000275211 or ENSG00000280905 or ENSG00000282966 or ENSG00000283284

77. formation of 3,5-dihydrodoil simvastatin (No1)
   2.1786e-05 prot_P10635 [extracellular] + pmet_35DSMVhep [endoplasmic reticulum] -> H2O [endoplasmic reticulum] + NADP+ [endoplasmic reticulum] + 3',5'-dihydrodiol-simvastatin-lactone form [endoplasmic reticulum]
   Genes: CYP2D6

78. formation of 3,5-dihydrodoil simvastatin (No2)
   2.1786e-05 prot_P20815 [extracellular] + pmet_35DSMVhep [endoplasmic reticulum] -> H2O [endoplasmic reticulum] + NADP+ [endoplasmic reticulum] + 3',5'-dihydrodiol-simvastatin-lactone form [endoplasmic reticulum]
   Genes: CYP3A5

79. formation of 3,5-dihydrodoil simvastatin (No3)
   2.1786e-05 prot_P10632 [extracellular] + pmet_35DSMVhep [endoplasmic reticulum] -> H2O [endoplasmic reticulum] + NADP+ [endoplasmic reticulum] + 3',5'-dihydrodiol-simvastatin-lactone form [endoplasmic reticulum]
   Genes: CYP2C8

80. formation of 3,5-dihydrodoil simvastatin (No4)
   2.1786e-05 prot_P08684 [extracellular] + pmet_35DSMVhep [endoplasmic reticulum] -> H2O [endoplasmic reticulum] + NADP+ [endoplasmic reticulum] + 3',5'-dihydrodiol-simvastatin-lactone form [endoplasmic reticulum]
   Genes: CYP3A4

81. oxidation of simvastatin to 6-beta-hydroxy simvastatin (arm)
   H+ + NADPH + O2 + simvastatin lactone form -> pmet_6HSMVhep  (endoplasmic reticulum)
   Genes: CYP2D6 or CYP3A5 or CYP2C8 or CYP3A4 or ENSG00000272532 or ENSG00000275211 or ENSG00000280905 or ENSG00000282966 or ENSG00000283284

82. oxidation of simvastatin to 6-beta-hydroxy simvastatin (No1)
   2.1786e-05 prot_P10635 [extracellular] + pmet_6HSMVhep [endoplasmic reticulum] -> H2O [endoplasmic reticulum] + NADP+ [endoplasmic reticulum] + 6'-beta-hydroxy simvastatin lactone [endoplasmic reticulum]
   Genes: CYP2D6

83. 6HSMVitr
   6'-beta-hydroxy simvastatin lactone [endoplasmic reticulum] -> 6'-beta-hydroxy simvastatin lactone [cytosol]

84. 6HSMVitr (reversible)
   6'-beta-hydroxy simvastatin lactone [cytosol] -> 6'-beta-hydroxy simvastatin lactone [endoplasmic reticulum]

85. acid catalyzed rearrangement of 6-beta-hydroxy-simvastatin to 3-hydroxy simvastatin (arm)
   6'-beta-hydroxy simvastatin lactone -> pmet_3HSMVhep  (endoplasmic reticulum)
   Genes: CYP2D6 or CYP3A5 or CYP2C8 or CYP3A4 or ENSG00000272532 or ENSG00000275211 or ENSG00000280905 or ENSG00000282966 or ENSG00000283284

86. acid catalyzed rearrangement of 6-beta-hydroxy-simvastatin to 3-hydroxy simvastatin (No1)
   2.2694e-06 prot_P10635 [extracellular] + pmet_3HSMVhep [endoplasmic reticulum] -> 3'-hydroxy-simvastatin-lactone form [endoplasmic reticulum]
   Genes: CYP2D6

87. 3HSMVitr
   3'-hydroxy-simvastatin-lactone form [endoplasmic reticulum] -> 3'-hydroxy-simvastatin-lactone form [cytosol]

88. 3HSMVitr (reversible)
   3'-hydroxy-simvastatin-lactone form [cytosol] -> 3'-hydroxy-simvastatin-lactone form [endoplasmic reticulum]

89. conversion of 3-hydroxy simvastatin lactone to acid form (No1)
   H2O [cytosol] + 3'-hydroxy-simvastatin-lactone form [cytosol] + 2.2011e-08 prot_Q15166 [extracellular] -> H+ [cytosol] + 3'-hydroxy-simvastatin-acid form [cytosol]
   Genes: PON3

90. acid catalyzed rearrangement of 6-beta-hydroxy-simvastatin to 3-hydroxy simvastatin (No2)
   2.2694e-06 prot_P20815 [extracellular] + pmet_3HSMVhep [endoplasmic reticulum] -> 3'-hydroxy-simvastatin-lactone form [endoplasmic reticulum]
   Genes: CYP3A5

91. acid catalyzed rearrangement of 6-beta-hydroxy-simvastatin to 3-hydroxy simvastatin (No3)
   2.2694e-06 prot_P10632 [extracellular] + pmet_3HSMVhep [endoplasmic reticulum] -> 3'-hydroxy-simvastatin-lactone form [endoplasmic reticulum]
   Genes: CYP2C8

92. acid catalyzed rearrangement of 6-beta-hydroxy-simvastatin to 3-hydroxy simvastatin (No4)
   6.5669e-06 prot_P08684 [extracellular] + pmet_3HSMVhep [endoplasmic reticulum] -> 3'-hydroxy-simvastatin-lactone form [endoplasmic reticulum]
   Genes: CYP3A4

93. conversion of 6-beta-hydroxy simvastatin lactone to acid form (No1)
   H2O [cytosol] + 6'-beta-hydroxy simvastatin lactone [cytosol] + 2.2011e-08 prot_Q15166 [extracellular] -> H+ [cytosol] + 6'-beta-hydroxy simvastatin acid [cytosol]
   Genes: PON3

94. oxidation of simvastatin to 6-beta-hydroxy simvastatin (No2)
   2.1786e-05 prot_P20815 [extracellular] + pmet_6HSMVhep [endoplasmic reticulum] -> H2O [endoplasmic reticulum] + NADP+ [endoplasmic reticulum] + 6'-beta-hydroxy simvastatin lactone [endoplasmic reticulum]
   Genes: CYP3A5

95. oxidation of simvastatin to 6-beta-hydroxy simvastatin (No3)
   2.1786e-05 prot_P10632 [extracellular] + pmet_6HSMVhep [endoplasmic reticulum] -> H2O [endoplasmic reticulum] + NADP+ [endoplasmic reticulum] + 6'-beta-hydroxy simvastatin lactone [endoplasmic reticulum]
   Genes: CYP2C8

96. oxidation of simvastatin to 6-beta-hydroxy simvastatin (No4)
   2.1786e-05 prot_P08684 [extracellular] + pmet_6HSMVhep [endoplasmic reticulum] -> H2O [endoplasmic reticulum] + NADP+ [endoplasmic reticulum] + 6'-beta-hydroxy simvastatin lactone [endoplasmic reticulum]
   Genes: CYP3A4

97. oxidation of simvastatin to 6-exomethylene lactone form (arm)
   H+ + NADPH + O2 + simvastatin lactone form -> pmet_6MSMVhep  (endoplasmic reticulum)
   Genes: CYP2D6 or CYP3A5 or CYP2C8 or CYP3A4 or ENSG00000272532 or ENSG00000275211 or ENSG00000280905 or ENSG00000282966 or ENSG00000283284

98. oxidation of simvastatin to 6-exomethylene lactone form (No1)
   2.1786e-05 prot_P10635 [extracellular] + pmet_6MSMVhep [endoplasmic reticulum] -> 2 H2O [endoplasmic reticulum] + NADP+ [endoplasmic reticulum] + 6'-exomethylene-simvastatin-lactone form [endoplasmic reticulum]
   Genes: CYP2D6

99. oxidation of 6-exomethylene simvastatin to 6-beta-hydroxy carboxy simvastatin lactone form (arm)
   NADPH + 2 O2 + 6'-exomethylene-simvastatin-lactone form -> pmet_6CSMVhep  (endoplasmic reticulum)
   Genes: CYP2D6 or CYP3A5 or CYP2C8 or CYP3A4 or ENSG00000272532 or ENSG00000275211 or ENSG00000280905 or ENSG00000282966 or ENSG00000283284

100. oxidation of 6-exomethylene simvastatin to 6-beta-hydroxy carboxy simvastatin lactone form (No1)
   2.1786e-05 prot_P10635 [extracellular] + pmet_6CSMVhep [endoplasmic reticulum] -> H2O2 [endoplasmic reticulum] + NADP+ [endoplasmic reticulum] + 6'-beta-carboxy-simvastatin-lactone form [endoplasmic reticulum]
   Genes: CYP2D6

101. 6CSMVitr (reversible)
   6'-beta-carboxy-simvastatin-lactone form [endoplasmic reticulum] -> 6'-beta-carboxy-simvastatin-lactone form [cytosol]

102. 6CSMVitr
   6'-beta-carboxy-simvastatin-lactone form [cytosol] -> 6'-beta-carboxy-simvastatin-lactone form [endoplasmic reticulum]

103. conversion of 6-beta-carboxy simvastatin lactone to acid form (No1)
   H2O [cytosol] + 6'-beta-carboxy-simvastatin-lactone form [cytosol] + 2.2011e-08 prot_Q15166 [extracellular] -> H+ [cytosol] + 6'-beta-carboxy-simvastatin-acid form [cytosol]
   Genes: PON3

104. oxidation of 6-exomethylene simvastatin to 6-beta-hydroxy carboxy simvastatin lactone form (No2)
   2.1786e-05 prot_P20815 [extracellular] + pmet_6CSMVhep [endoplasmic reticulum] -> H2O2 [endoplasmic reticulum] + NADP+ [endoplasmic reticulum] + 6'-beta-carboxy-simvastatin-lactone form [endoplasmic reticulum]
   Genes: CYP3A5

105. oxidation of 6-exomethylene simvastatin to 6-beta-hydroxy carboxy simvastatin lactone form (No3)
   2.1786e-05 prot_P10632 [extracellular] + pmet_6CSMVhep [endoplasmic reticulum] -> H2O2 [endoplasmic reticulum] + NADP+ [endoplasmic reticulum] + 6'-beta-carboxy-simvastatin-lactone form [endoplasmic reticulum]
   Genes: CYP2C8

106. oxidation of 6-exomethylene simvastatin to 6-beta-hydroxy carboxy simvastatin lactone form (No4)
   2.1786e-05 prot_P08684 [extracellular] + pmet_6CSMVhep [endoplasmic reticulum] -> H2O2 [endoplasmic reticulum] + NADP+ [endoplasmic reticulum] + 6'-beta-carboxy-simvastatin-lactone form [endoplasmic reticulum]
   Genes: CYP3A4

107. oxidation of 6-exomethylene simvastatin to 6-beta-hydroxy methyl simvastatin (arm)
   H+ + H2O + NADPH + O2 + 6'-exomethylene-simvastatin-lactone form -> pmet_6HMSMVhep  (endoplasmic reticulum)
   Genes: CYP2D6 or CYP3A5 or CYP2C8 or CYP3A4 or ENSG00000272532 or ENSG00000275211 or ENSG00000280905 or ENSG00000282966 or ENSG00000283284

108. oxidation of 6-exomethylene simvastatin to 6-beta-hydroxy methyl simvastatin (No1)
   2.1786e-05 prot_P10635 [extracellular] + pmet_6HMSMVhep [endoplasmic reticulum] -> H2O2 [endoplasmic reticulum] + NADP+ [endoplasmic reticulum] + 6'-beta-hydroxy-methyl-simvastatin-lactone form [endoplasmic reticulum]
   Genes: CYP2D6

109. 6HMSMVitr (reversible)
   6'-beta-hydroxy-methyl-simvastatin-lactone form [endoplasmic reticulum] -> 6'-beta-hydroxy-methyl-simvastatin-lactone form [cytosol]

110. 6HMSMVitr
   6'-beta-hydroxy-methyl-simvastatin-lactone form [cytosol] -> 6'-beta-hydroxy-methyl-simvastatin-lactone form [endoplasmic reticulum]

111. conversion of 6-beta-hydroxy-methyl simvastatin lactone to acid form (No1)
   H2O [cytosol] + 6'-beta-hydroxy-methyl-simvastatin-lactone form [cytosol] + 2.2011e-08 prot_Q15166 [extracellular] -> H+ [cytosol] + 6'-beta-hydroxy-methyl-simvastatin-acid form [cytosol]
   Genes: PON3

112. oxidation of 6-exomethylene simvastatin to 6-beta-hydroxy methyl simvastatin (No2)
   2.1786e-05 prot_P20815 [extracellular] + pmet_6HMSMVhep [endoplasmic reticulum] -> H2O2 [endoplasmic reticulum] + NADP+ [endoplasmic reticulum] + 6'-beta-hydroxy-methyl-simvastatin-lactone form [endoplasmic reticulum]
   Genes: CYP3A5

113. oxidation of 6-exomethylene simvastatin to 6-beta-hydroxy methyl simvastatin (No3)
   2.1786e-05 prot_P10632 [extracellular] + pmet_6HMSMVhep [endoplasmic reticulum] -> H2O2 [endoplasmic reticulum] + NADP+ [endoplasmic reticulum] + 6'-beta-hydroxy-methyl-simvastatin-lactone form [endoplasmic reticulum]
   Genes: CYP2C8

114. oxidation of 6-exomethylene simvastatin to 6-beta-hydroxy methyl simvastatin (No4)
   2.1786e-05 prot_P08684 [extracellular] + pmet_6HMSMVhep [endoplasmic reticulum] -> H2O2 [endoplasmic reticulum] + NADP+ [endoplasmic reticulum] + 6'-beta-hydroxy-methyl-simvastatin-lactone form [endoplasmic reticulum]
   Genes: CYP3A4

115. oxidation of simvastatin to 6-exomethylene lactone form (No2)
   2.1786e-05 prot_P20815 [extracellular] + pmet_6MSMVhep [endoplasmic reticulum] -> 2 H2O [endoplasmic reticulum] + NADP+ [endoplasmic reticulum] + 6'-exomethylene-simvastatin-lactone form [endoplasmic reticulum]
   Genes: CYP3A5

116. oxidation of simvastatin to 6-exomethylene lactone form (No3)
   2.1786e-05 prot_P10632 [extracellular] + pmet_6MSMVhep [endoplasmic reticulum] -> 2 H2O [endoplasmic reticulum] + NADP+ [endoplasmic reticulum] + 6'-exomethylene-simvastatin-lactone form [endoplasmic reticulum]
   Genes: CYP2C8

117. oxidation of simvastatin to 6-exomethylene lactone form (No4)
   2.1786e-05 prot_P08684 [extracellular] + pmet_6MSMVhep [endoplasmic reticulum] -> 2 H2O [endoplasmic reticulum] + NADP+ [endoplasmic reticulum] + 6'-exomethylene-simvastatin-lactone form [endoplasmic reticulum]
   Genes: CYP3A4

118. efflux of rosuvastatin by BCRP from the enterocytes into lumen
   ATP [cytosol] + H2O [cytosol] + rosuvastatin [cytosol] -> ADP [cytosol] + H+ [cytosol] + Pi [cytosol] + rosuvastatin [extracellular]
   Genes: ABCG2

119. RSVitr
   rosuvastatin [cytosol] -> rosuvastatin [endoplasmic reticulum]

120. glucuronidation of rosuvastatin in hepatocytes
   2 UDP-glucuronate + rosuvastatin -> 2 UDP + rosuvastatin-glucuronide  (endoplasmic reticulum)

121. spontaneous conversion to rosuvastatin-5S-lactone in hepatocytes
   rosuvastatin-glucuronide -> 2 glucuronate + rosuvastatin-5S-lactone  (endoplasmic reticulum)

122. RSVLACitr (reversible)
   rosuvastatin-5S-lactone [endoplasmic reticulum] -> rosuvastatin-5S-lactone [cytosol]

123. efflux of rosuvastatin-5S-lactone into bile
   ATP [cytosol] + H2O [cytosol] + rosuvastatin-5S-lactone [cytosol] -> ADP [cytosol] + H+ [cytosol] + Pi [cytosol] + rosuvastatin-5S-lactone [extracellular]
   Genes: ABCG2

124. RSVLACitr
   rosuvastatin-5S-lactone [cytosol] -> rosuvastatin-5S-lactone [endoplasmic reticulum]

125. conversion of lactone to open acid form of rosuvastatin (No1)
   2 H2O [cytosol] + rosuvastatin-5S-lactone [cytosol] + 2.2011e-08 prot_Q15166 [extracellular] -> 2 H+ [cytosol] + rosuvastatin [cytosol]
   Genes: PON3

126. RSVitr (reversible)
   rosuvastatin [endoplasmic reticulum] -> rosuvastatin [cytosol]

127. demethylation of rosuvastatin in hepatocytes (arm)
   H+ + NADPH + O2 + 2 SAH + rosuvastatin -> pmet_NDERSVhc  (endoplasmic reticulum)
   Genes: CYP2C9 or CYP2C19

128. demethylation of rosuvastatin in hepatocytes (No1)
   1.177e-05 prot_P11712 [extracellular] + pmet_NDERSVhc [endoplasmic reticulum] -> H2O2 [endoplasmic reticulum] + NADP+ [endoplasmic reticulum] + 2 SAM [endoplasmic reticulum] + N-desmethyl-rosuvastatin [endoplasmic reticulum]
   Genes: CYP2C9

129. NDERSVitr (reversible)
   N-desmethyl-rosuvastatin [endoplasmic reticulum] -> N-desmethyl-rosuvastatin [cytosol]

130. efflux of N-desmethyl-rosuvastatin into bile
   ATP [cytosol] + H2O [cytosol] + N-desmethyl-rosuvastatin [cytosol] -> ADP [cytosol] + H+ [cytosol] + Pi [cytosol] + N-desmethyl-rosuvastatin [extracellular]
   Genes: ABCG2

131. NDERSVitr
   N-desmethyl-rosuvastatin [cytosol] -> N-desmethyl-rosuvastatin [endoplasmic reticulum]

132. demethylation of rosuvastatin in hepatocytes (No2)
   1.177e-05 prot_P33261 [extracellular] + pmet_NDERSVhc [endoplasmic reticulum] -> H2O2 [endoplasmic reticulum] + NADP+ [endoplasmic reticulum] + 2 SAM [endoplasmic reticulum] + N-desmethyl-rosuvastatin [endoplasmic reticulum]
   Genes: CYP2C19

133. pravastatin efflux into lumen for excretion into feces
   ATP [cytosol] + H2O [cytosol] + pravastatin [cytosol] -> ADP [cytosol] + H+ [cytosol] + Pi [cytosol] + pravastatin [extracellular]
   Genes: ABCC2 or ABCG2

134. PVSitr
   pravastatin [cytosol] -> pravastatin [endoplasmic reticulum]

135. PVSitr (reversible)
   pravastatin [endoplasmic reticulum] -> pravastatin [cytosol]

136. conversion of pravastatin to 3-alpha-5-beta-dihydroxy pravastatin in entercoytes (No1)
   H+ [endoplasmic reticulum] + 2 NADPH [endoplasmic reticulum] + 2 O2 [endoplasmic reticulum] + pravastatin [endoplasmic reticulum] + 4.3573e-05 prot_P08684 [extracellular] -> 2 H2O [endoplasmic reticulum] + 2 NADP+ [endoplasmic reticulum] + 3'-alpha,5'beta-dihydroxy-pravastatin / 3'-alpha5'beta6'beta-trihydroxy pravastatin [endoplasmic reticulum]
   Genes: CYP3A4

137. oxidation of pravastatin to 3-hydroxy pravastatin in hepatocytes (arm)
   H+ + NADPH + O2 + pravastatin -> pmet_3HPVShc  (endoplasmic reticulum)
   Genes: CYP3A4 or CYP4F2 or CYP4F3

138. oxidation of pravastatin to 3-hydroxy pravastatin in hepatocytes (No1)
   2.1786e-05 prot_P08684 [extracellular] + pmet_3HPVShc [endoplasmic reticulum] -> H2O [endoplasmic reticulum] + NADP+ [endoplasmic reticulum] + 3'-S-hydroxy-pravastatin [endoplasmic reticulum]
   Genes: CYP3A4

Subsystem: Drug metabolism